One subsystem of Tepidimicrobiaceae_MAG_02_testmultiplegenomes (TheMEMOLab/SalmonMicrobialGenomeAtlas_SMGA), a genome-scale metabolic model of an organism or community that the file does not name: 56 reactions and 26 genes.
The model file names no subsystems; reactions are grouped by the subsystem or pathway that their identifiers have in BiGG, VMH, KEGG or MetaCyc, so a group may be only a fragment of its pathway.

reaction | equation | compartment | EC | gene rule | PMID
ATP UDP phosphotransferase | ATP + UDP => ADP + UTP | cytosol | 2.7.4.6 | unknown gene | -
UTP cytidine 5 phosphotransferase | UTP + Cytidine => H+ + UDP + CMP | cytosol | 2.7.1.48 | Tepidimicrobiaceae_MAG_02__testmultiplegenomes.RAST.CDS.780 | -
UTP ammonia ligase ADP forming | ATP + Ammonium + UTP => 2 H+ + ADP + Phosphate + CTP | cytosol | 6.3.4.2 | Tepidimicrobiaceae_MAG_02__testmultiplegenomes.RAST.CDS.561 or Tepidimicrobiaceae_MAG_02__testmultiplegenomes.RAST.CDS.609 | -
CTP diphosphohydrolase diphosphate forming | H2O + CTP => 2 H+ + Diphosphate + CMP | cytosol | 3.6.1.-, 3.6.1.65, 3.6.1.8 | Tepidimicrobiaceae_MAG_02__testmultiplegenomes.RAST.CDS.1984 | -
2 Deoxyuridine 5 triphosphate oxydized thioredoxin 2 oxidoreductase | CTP + Reduced thioredoxin => H2O + DCTP + Oxidized thioredoxin | cytosol | 1.17.4.2 | Tepidimicrobiaceae_MAG_02__testmultiplegenomes.RAST.CDS.1448 | -
dCTP uridine 5 phosphotransferase | Uridine + DCTP <=> H+ + UMP + DCDP | cytosol | 2.7.1.48 | Tepidimicrobiaceae_MAG_02__testmultiplegenomes.RAST.CDS.1079 or Tepidimicrobiaceae_MAG_02__testmultiplegenomes.RAST.CDS.780 | -
ATP dCMP phosphotransferase | ATP + H+ + DCMP <=> ADP + DCDP | cytosol | 2.7.4.14, 2.7.4.25 | Tepidimicrobiaceae_MAG_02__testmultiplegenomes.RAST.CDS.2106 | -
dCTP cytidine 5 phosphotransferase | Cytidine + DCTP <=> H+ + CMP + DCDP | cytosol | 2.7.1.48 | Tepidimicrobiaceae_MAG_02__testmultiplegenomes.RAST.CDS.1079 or Tepidimicrobiaceae_MAG_02__testmultiplegenomes.RAST.CDS.780 | -
ATP UMP phosphotransferase | ATP + H+ + UMP <=> ADP + UDP | cytosol | 2.7.4.14, 2.7.4.22, 2.7.4.4 | Tepidimicrobiaceae_MAG_02__testmultiplegenomes.RAST.CDS.2716 | -
Uridine 5 monophosphate phosphohydrolase | H2O + UMP => Phosphate + Uridine | cytosol | 3.1.3.5 | Tepidimicrobiaceae_MAG_02__testmultiplegenomes.RAST.CDS.2551 | -
ATP uridine 5 phosphotransferase | ATP + Uridine => H+ + ADP + UMP | cytosol | 2.7.1.48 | Tepidimicrobiaceae_MAG_02__testmultiplegenomes.RAST.CDS.780 | -
ITP uridine 5 phosphotransferase | ITP + Uridine <=> H+ + UMP + IDP | cytosol | 2.7.1.48 | Tepidimicrobiaceae_MAG_02__testmultiplegenomes.RAST.CDS.780 | -
ITP cytidine 5 phosphotransferase | Cytidine + ITP <=> H+ + CMP + IDP | cytosol | 2.7.1.48 | Tepidimicrobiaceae_MAG_02__testmultiplegenomes.RAST.CDS.780 | -
dATP uridine 5 phosphotransferase | Uridine + DATP <=> H+ + UMP + DADP | cytosol | 2.7.1.48 | Tepidimicrobiaceae_MAG_02__testmultiplegenomes.RAST.CDS.1079 or Tepidimicrobiaceae_MAG_02__testmultiplegenomes.RAST.CDS.780 | -
dATP cytidine 5 phosphotransferase | Cytidine + DATP <=> H+ + CMP + DADP | cytosol | 2.7.1.48 | Tepidimicrobiaceae_MAG_02__testmultiplegenomes.RAST.CDS.1079 or Tepidimicrobiaceae_MAG_02__testmultiplegenomes.RAST.CDS.780 | -
dGTP uridine 5 phosphotransferase | Uridine + DGTP <=> H+ + UMP + DGDP | cytosol | 2.7.1.48 | Tepidimicrobiaceae_MAG_02__testmultiplegenomes.RAST.CDS.1079 or Tepidimicrobiaceae_MAG_02__testmultiplegenomes.RAST.CDS.780 | -
dGTP cytidine 5 phosphotransferase | Cytidine + DGTP <=> H+ + CMP + DGDP | cytosol | 2.7.1.48 | Tepidimicrobiaceae_MAG_02__testmultiplegenomes.RAST.CDS.1079 or Tepidimicrobiaceae_MAG_02__testmultiplegenomes.RAST.CDS.780 | -
dUTP uridine 5 phosphotransferase | Uridine + DUTP <=> H+ + UMP + DUDP | cytosol | 2.7.1.48 | Tepidimicrobiaceae_MAG_02__testmultiplegenomes.RAST.CDS.1079 or Tepidimicrobiaceae_MAG_02__testmultiplegenomes.RAST.CDS.780 | -
ATP dUMP phosphotransferase | ATP + H+ + DUMP <=> ADP + DUDP | cytosol | 2.7.4.4, 2.7.4.9 | Tepidimicrobiaceae_MAG_02__testmultiplegenomes.RAST.CDS.2278 | -
dUTP cytidine 5 phosphotransferase | Cytidine + DUTP <=> H+ + CMP + DUDP | cytosol | 2.7.1.48 | Tepidimicrobiaceae_MAG_02__testmultiplegenomes.RAST.CDS.1079 or Tepidimicrobiaceae_MAG_02__testmultiplegenomes.RAST.CDS.780 | -
UTP uridine 5 phosphotransferase | UTP + Uridine => H+ + UDP + UMP | cytosol | 2.7.1.48 | Tepidimicrobiaceae_MAG_02__testmultiplegenomes.RAST.CDS.1079 or Tepidimicrobiaceae_MAG_02__testmultiplegenomes.RAST.CDS.780 | -
GTP uridine 5 phosphotransferase | GTP + Uridine => H+ + UMP + GDP | cytosol | 2.7.1.48 | Tepidimicrobiaceae_MAG_02__testmultiplegenomes.RAST.CDS.780 | -
Uridine ribohydrolase | H2O + Uridine <=> Uracil + D-Ribose | cytosol | 3.2.2.3, 3.2.2.8 | Tepidimicrobiaceae_MAG_02__testmultiplegenomes.RAST.CDS.1612 | -
Cytidine ribohydrolase | H2O + Cytidine <=> Cytosine + D-Ribose | cytosol | 3.2.2.3, 3.2.2.8 | Tepidimicrobiaceae_MAG_02__testmultiplegenomes.RAST.CDS.1612 | -
Cytosine aminohydrolase | H2O + H+ + Cytosine => Ammonium + Uracil | cytosol | 3.5.4.1 | Tepidimicrobiaceae_MAG_02__testmultiplegenomes.RAST.CDS.1909 or Tepidimicrobiaceae_MAG_02__testmultiplegenomes.RAST.CDS.1908 | -
UMP diphosphate phospho alpha D ribosyltransferase | 5-Phospho-alpha-D-ribose 1-diphosphate + Uracil => H+ + Diphosphate + UMP | cytosol | 2.4.2.9 | Tepidimicrobiaceae_MAG_02__testmultiplegenomes.RAST.CDS.2472 and Tepidimicrobiaceae_MAG_02__testmultiplegenomes.RAST.CDS.1508 | -
uracil hydro lyase adding D ribose 5 phosphatepseudouridine 5 phosphate forming | Uracil + Alpha-D-Ribose 5-phosphate => H2O + Pseudouridine 5 phosphate | cytosol | 3.2.-.-, 4.2.1.70 | Tepidimicrobiaceae_MAG_02__testmultiplegenomes.RAST.CDS.713 | -
Uridine phosphate alpha D ribosyltransferase | Phosphate + Uridine <=> Uracil + Alpha-D-Ribose 1-phosphate | cytosol | 2.4.2.2, 2.4.2.3 | Tepidimicrobiaceae_MAG_02__testmultiplegenomes.RAST.CDS.2126 | -
Cytidine orthophosphate alpha D ribosyltransferase | Phosphate + Cytidine <=> Cytosine + Alpha-D-Ribose 1-phosphate | cytosol | 2.4.2.2 | Tepidimicrobiaceae_MAG_02__testmultiplegenomes.RAST.CDS.2126 | -
deoxyuridine orthophosphate 2 deoxy D ribosyltransferase | Phosphate + Deoxyuridine <=> Uracil + 2-Deoxy-D-ribose 1-phosphate | cytosol | 2.4.2.1, 2.4.2.23, 2.4.2.3 | (Tepidimicrobiaceae_MAG_02__testmultiplegenomes.RAST.CDS.1818 or Tepidimicrobiaceae_MAG_02__testmultiplegenomes.RAST.CDS.1606) or Tepidimicrobiaceae_MAG_02__testmultiplegenomes.RAST.CDS.2126 | -
thymidine phosphate deoxy alpha D ribosyltransferase | Phosphate + Thymidine <=> Thymine + 2-Deoxy-D-ribose 1-phosphate | cytosol | 2.4.2.2, 2.4.2.4 | Tepidimicrobiaceae_MAG_02__testmultiplegenomes.RAST.CDS.2126 | -
dTTP uridine 5 phosphotransferase | Uridine + DTTP => H+ + UMP + DTDP | cytosol | 2.7.1.48 | Tepidimicrobiaceae_MAG_02__testmultiplegenomes.RAST.CDS.1079 or Tepidimicrobiaceae_MAG_02__testmultiplegenomes.RAST.CDS.780 | -
ATP dTDP phosphotransferase | ATP + DTDP => ADP + DTTP | cytosol | 2.7.4.6 | unknown gene | -
dTTP cytidine 5 phosphotransferase | Cytidine + DTTP => H+ + CMP + DTDP | cytosol | 2.7.1.48 | Tepidimicrobiaceae_MAG_02__testmultiplegenomes.RAST.CDS.1079 or Tepidimicrobiaceae_MAG_02__testmultiplegenomes.RAST.CDS.780 | -
ATP dTMP phosphotransferase | ATP + H+ + DTMP <=> ADP + DTDP | cytosol | 2.7.4.12, 2.7.4.13, 2.7.4.9 | Tepidimicrobiaceae_MAG_02__testmultiplegenomes.RAST.CDS.2278 | -
NADPH oxidized thioredoxin oxidoreductase | H+ + NADPH + Oxidized thioredoxin <=> NADP+ + Reduced thioredoxin | cytosol | 1.6.4.5, 1.8.1.9 | Tepidimicrobiaceae_MAG_02__testmultiplegenomes.RAST.CDS.967 | -
2 Deoxyuridine 5 triphosphate oxydized thioredoxin 2 oxidoreductase | UTP + Reduced thioredoxin => H2O + DUTP + Oxidized thioredoxin | cytosol | 1.17.4.2 | Tepidimicrobiaceae_MAG_02__testmultiplegenomes.RAST.CDS.1448 | -
dUTP nucleotidohydrolase | H2O + DUTP => 2 H+ + Diphosphate + DUMP | cytosol | 3.6.1.19, 3.6.1.23 | Tepidimicrobiaceae_MAG_02__testmultiplegenomes.RAST.CDS.2073 | -
2 Deoxyuridine 5 monophosphate phosphohydrolase | H2O + DUMP => Phosphate + Deoxyuridine | cytosol | 3.1.3.5 | Tepidimicrobiaceae_MAG_02__testmultiplegenomes.RAST.CDS.2551 or Tepidimicrobiaceae_MAG_02__testmultiplegenomes.RAST.CDS.2551 | -
ATP deoxyuridine 5 phosphotransferase | ATP + Deoxyuridine => H+ + ADP + DUMP | cytosol | 2.7.1.21 | Tepidimicrobiaceae_MAG_02__testmultiplegenomes.RAST.CDS.2692 | -
UTP L glutamine amido ligase ADP forming | ATP + H2O + L-Glutamine + UTP => 2 H+ + ADP + Phosphate + L-Glutamate + CTP | cytosol | 6.3.4.2 | Tepidimicrobiaceae_MAG_02__testmultiplegenomes.RAST.CDS.561 or Tepidimicrobiaceae_MAG_02__testmultiplegenomes.RAST.CDS.609 | -
Uridine triphosphate pyrophosphohydrolase | H2O + UTP => 2 H+ + Diphosphate + UMP | cytosol | 3.6.1.19, 3.6.1.8 | Tepidimicrobiaceae_MAG_02__testmultiplegenomes.RAST.CDS.1984 | -
Cytidine 5 monophosphate phosphohydrolase | H2O + CMP => Phosphate + Cytidine | cytosol | 3.1.3.5, 3.1.3.91 | Tepidimicrobiaceae_MAG_02__testmultiplegenomes.RAST.CDS.2551 | -
ATP cytidine 5 phosphotransferase | ATP + Cytidine => H+ + ADP + CMP | cytosol | 2.7.1.-, 2.7.1.213, 2.7.1.48 | Tepidimicrobiaceae_MAG_02__testmultiplegenomes.RAST.CDS.780 | -
GTP cytidine 5 phosphotransferase | GTP + Cytidine => H+ + GDP + CMP | cytosol | 2.7.1.-, 2.7.1.48 | Tepidimicrobiaceae_MAG_02__testmultiplegenomes.RAST.CDS.780 | -
Cytidine aminohydrolase | H2O + H+ + Cytidine => Ammonium + Uridine | cytosol | 3.5.4.5 | Tepidimicrobiaceae_MAG_02__testmultiplegenomes.RAST.CDS.440 | -
ATP CMP phosphotransferase | ATP + H+ + CMP <=> ADP + CDP | cytosol | 2.7.4.14, 2.7.4.25 | Tepidimicrobiaceae_MAG_02__testmultiplegenomes.RAST.CDS.2106 | -
P1 P4 bis5 uridyl tetraphosphate uridylohydrolase | H2O + up4g => H+ + UTP + UMP | cytosol | 3.6.1.17 | Tepidimicrobiaceae_MAG_02__testmultiplegenomes.RAST.CDS.430 | -
5 Methylcytosine aminohydrolase | H2O + H+ + 5mtc => Ammonium + Thymine | cytosol | 3.5.4.1 | Tepidimicrobiaceae_MAG_02__testmultiplegenomes.RAST.CDS.1908 or Tepidimicrobiaceae_MAG_02__testmultiplegenomes.RAST.CDS.1909 | -
dCMP aminohydrolase | H2O + H+ + DCMP => Ammonium + DUMP | cytosol | 3.5.4.12 | Tepidimicrobiaceae_MAG_02__testmultiplegenomes.RAST.CDS.2006 | -
2 Deoxycytidine 5 monophosphate phosphohydrolase | H2O + DCMP => Phosphate + Deoxycytidine | cytosol | 3.1.3.-, 3.1.3.5 | Tepidimicrobiaceae_MAG_02__testmultiplegenomes.RAST.CDS.2551 | -
Deoxycytidine aminohydrolase | H2O + H+ + Deoxycytidine => Ammonium + Deoxyuridine | cytosol | 3.5.4.14, 3.5.4.5 | Tepidimicrobiaceae_MAG_02__testmultiplegenomes.RAST.CDS.440 | -
5 6 Dihydrouracil amidohydrolase | H2O + 5,6-dihydrouracil => H+ + N-Carbamoyl-beta-alanine | cytosol | 3.5.2.2 | Tepidimicrobiaceae_MAG_02__testmultiplegenomes.RAST.CDS.2663 | -
5 6 Dihydrothymine amidohydrolase | H2O + 5,6-Dihydrothymine => H+ + 3-Ureidoisobutyrate | cytosol | 3.5.2.2 | Tepidimicrobiaceae_MAG_02__testmultiplegenomes.RAST.CDS.2663 | -
ATP thymidine 5 phosphotransferase | ATP + Thymidine => H+ + ADP + DTMP | cytosol | 2.7.1.21 | Tepidimicrobiaceae_MAG_02__testmultiplegenomes.RAST.CDS.2692 | -
Thymidylate 5 phosphohydrolase | H2O + DTMP => Phosphate + Thymidine | cytosol | 3.1.3.35, 3.1.3.5 | Tepidimicrobiaceae_MAG_02__testmultiplegenomes.RAST.CDS.2551 | -

Genes: Tepidimicrobiaceae_MAG_02__testmultiplegenomes.RAST.CDS.2716, Tepidimicrobiaceae_MAG_02__testmultiplegenomes.RAST.CDS.2551, Tepidimicrobiaceae_MAG_02__testmultiplegenomes.RAST.CDS.2106, Tepidimicrobiaceae_MAG_02__testmultiplegenomes.RAST.CDS.780, Tepidimicrobiaceae_MAG_02__testmultiplegenomes.RAST.CDS.1984, Tepidimicrobiaceae_MAG_02__testmultiplegenomes.RAST.CDS.561, Tepidimicrobiaceae_MAG_02__testmultiplegenomes.RAST.CDS.609, Tepidimicrobiaceae_MAG_02__testmultiplegenomes.RAST.CDS.2472, Tepidimicrobiaceae_MAG_02__testmultiplegenomes.RAST.CDS.1508, Tepidimicrobiaceae_MAG_02__testmultiplegenomes.RAST.CDS.1079, Tepidimicrobiaceae_MAG_02__testmultiplegenomes.RAST.CDS.430, Tepidimicrobiaceae_MAG_02__testmultiplegenomes.RAST.CDS.1909, Tepidimicrobiaceae_MAG_02__testmultiplegenomes.RAST.CDS.1908, Tepidimicrobiaceae_MAG_02__testmultiplegenomes.RAST.CDS.713, Tepidimicrobiaceae_MAG_02__testmultiplegenomes.RAST.CDS.1612, Tepidimicrobiaceae_MAG_02__testmultiplegenomes.RAST.CDS.2692, Tepidimicrobiaceae_MAG_02__testmultiplegenomes.RAST.CDS.2126, Tepidimicrobiaceae_MAG_02__testmultiplegenomes.RAST.CDS.2006, Tepidimicrobiaceae_MAG_02__testmultiplegenomes.RAST.CDS.440, Tepidimicrobiaceae_MAG_02__testmultiplegenomes.RAST.CDS.2278, Tepidimicrobiaceae_MAG_02__testmultiplegenomes.RAST.CDS.2073, Tepidimicrobiaceae_MAG_02__testmultiplegenomes.RAST.CDS.2663, Tepidimicrobiaceae_MAG_02__testmultiplegenomes.RAST.CDS.1818, Tepidimicrobiaceae_MAG_02__testmultiplegenomes.RAST.CDS.1606, Tepidimicrobiaceae_MAG_02__testmultiplegenomes.RAST.CDS.1448, Tepidimicrobiaceae_MAG_02__testmultiplegenomes.RAST.CDS.967

Subsystem: Pyrimidine metabolism